BiGGr 1134782_3: Inorganic Ion Transport and Metabolism
Organism: Escherichia coli O104:H4 str. 2009EL-2050 (genome 1134782.3)
68 reactions and 68 genes.
The model file names no subsystems; reactions are grouped by the subsystem or pathway that their identifiers have in BiGG, VMH, KEGG or MetaCyc, so a group may be only a fragment of its pathway.

1. sulfate transport via ABC system (periplasm), EC 3.6.3.25
   ATP(4-) [cytosol] + H2O [cytosol] + sulfate [periplasm] → ADP(3-) [cytosol] + hydron [cytosol] + phosphate [cytosol] + sulfate [cytosol]
   Genes: (DHOJBIPI_01466 and DHOJBIPI_01465 and DHOJBIPI_01467 and DHOJBIPI_01464) or (DHOJBIPI_03558 and DHOJBIPI_03557 and DHOJBIPI_03559) or (DHOJBIPI_01467 and DHOJBIPI_01466 and DHOJBIPI_01465 and DHOJBIPI_04852)

2. nitrite transport in via proton symport, reversible (periplasm)
   hydron [periplasm] + nitrite [periplasm] ⇌ hydron [cytosol] + nitrite [cytosol]
   Genes: DHOJBIPI_02895 or DHOJBIPI_00445

3. chloride transport out via proton antiport (2:1) (periplasm)
   2 chloride [periplasm] + hydron [cytosol] → 2 chloride [cytosol] + hydron [periplasm]
   Genes: DHOJBIPI_04144

4. potassium transport in via proton symport (periplasm)
   hydron [periplasm] + potassium(1+) [periplasm] → hydron [cytosol] + potassium(1+) [cytosol]
   Genes: (DHOJBIPI_04924 and DHOJBIPI_02765 and DHOJBIPI_00510) or DHOJBIPI_02868 or DHOJBIPI_05026

5. selenate glutathione reductase
   4 glutathionate(1-) + 2 hydron + selenite(2-) → selenodiglutathione(2-) + glutathione disulfide(2-) + 3 H2O  (cytosol)
   Rhea 34903

6. selenate glutathione reductase II
   selenodiglutathione(2-) + hydron + NADPH(4-) → glutathioselenol(1-) + glutathionate(1-) + NADP(3-)  (cytosol)
   Rhea 34927

7. selenate glutathione reductase III
   glutathioselenol(1-) + NADPH(4-) → glutathionate(1-) + NADP(3-) + selanide  (cytosol)
   Rhea 34931

8. arsenate reductase, EC 1.20.4.1
   arsenate(3-) + 2 glutathionate(1-) → arsenite(3-) + glutathione disulfide(2-) + H2O  (cytosol)
   Genes: DHOJBIPI_01398

9. magnesium (Mg+2) transport in/out via proton antiport (periplasm)
   2 hydron [cytosol] + magnesium(2+) [periplasm] ⇌ 2 hydron [periplasm] + magnesium(2+) [cytosol]

10. aerobactin secretion (to periplasm)
   aerobactinate(3-) [cytosol] + hydron [periplasm] → aerobactinate(3-) [periplasm] + hydron [cytosol]

11. enterochelin transport (secretion periplasm)
   enterobactin [periplasm] + hydron [periplasm] → enterobactin [extracellular space] + hydron [cytosol]
   Genes: DHOJBIPI_00759

12. ferroxidase, EC 1.16.3.1
   4 iron(2+) + 4 hydron + dioxygen → 4 iron(3+) + 2 H2O  (periplasm)
   Genes: DHOJBIPI_04176 or DHOJBIPI_00476
   Rhea 11148

13. iron (III) transport via ABC system (periplasm to cytoplasm), EC 3.6.3.30
   ATP(4-) [cytosol] + iron(3+) [periplasm] + H2O [cytosol] → ADP(3-) [cytosol] + iron(3+) [cytosol] + hydron [cytosol] + phosphate [cytosol]

14. cadmium (Cd+2) transport out via proton antiport (periplasm)
   cadmium(2+) [cytosol] + hydron [periplasm] → cadmium(2+) [periplasm] + hydron [cytosol]
   Genes: DHOJBIPI_04854 or DHOJBIPI_03570

15. cadmium (+2) transport in via permease (no H+)
   cadmium(2+) [periplasm] → cadmium(2+) [cytosol]
   Genes: DHOJBIPI_00755

16. Cadmium (Cd+2) ABC transporter (periplasm), EC 3.6.3.3, 3.6.3.46
   ATP(4-) [cytosol] + cadmium(2+) [cytosol] + H2O [cytosol] → ADP(3-) [cytosol] + cadmium(2+) [periplasm] + hydron [cytosol] + phosphate [cytosol]
   Genes: DHOJBIPI_00342

17. iron (II) transport in via proton symport (periplasm)
   iron(2+) [periplasm] + hydron [periplasm] → iron(2+) [cytosol] + hydron [cytosol]
   Genes: DHOJBIPI_01496

18. iron (Fe+2) transport out via proton antiport (periplasm)
   iron(2+) [cytosol] + hydron [periplasm] → iron(2+) [periplasm] + hydron [cytosol]
   Genes: DHOJBIPI_04854

19. iron (II) transport via ABC system (periplasm)
   ATP(4-) [cytosol] + iron(2+) [periplasm] + H2O [cytosol] → ADP(3-) [cytosol] + iron(2+) [cytosol] + hydron [cytosol] + phosphate [cytosol]
   Genes: DHOJBIPI_00402

20. iron (+2) transport in via permease (no H+)
   iron(2+) [periplasm] → iron(2+) [cytosol]
   Genes: DHOJBIPI_00755

21. sodium proton antiporter (H:NA is 1.5) (periplasm)
   3 hydron [periplasm] + 2 sodium(1+) [cytosol] → 3 hydron [cytosol] + 2 sodium(1+) [periplasm]
   Genes: DHOJBIPI_02937

22. calcium / sodium antiporter (1:1)
   calcium(2+) [cytosol] + sodium(1+) [periplasm] ⇌ calcium(2+) [periplasm] + sodium(1+) [cytosol]
   Genes: DHOJBIPI_00598

23. sodium proton antiporter (H:NA is 2) (periplasm)
   2 hydron [periplasm] + sodium(1+) [cytosol] → 2 hydron [cytosol] + sodium(1+) [periplasm]
   Genes: DHOJBIPI_04277

24. sodium transport out via proton antiport (cytoplasm to periplasm)
   hydron [periplasm] + sodium(1+) [cytosol] → hydron [cytosol] + sodium(1+) [periplasm]
   Genes: DHOJBIPI_03417 or DHOJBIPI_02903

25. zinc (Zn+2) transport out via proton antiport (periplasm)
   hydron [periplasm] + zinc(2+) [cytosol] → hydron [cytosol] + zinc(2+) [periplasm]
   Genes: DHOJBIPI_04854 or DHOJBIPI_03570

26. zinc (Zn+2) transport via ABC system (periplasm), EC 3.6.3.5
   ATP(4-) [cytosol] + H2O [cytosol] + zinc(2+) [periplasm] → ADP(3-) [cytosol] + hydron [cytosol] + phosphate [cytosol] + zinc(2+) [cytosol]
   Genes: DHOJBIPI_02122 and DHOJBIPI_02123 and DHOJBIPI_02124

27. Zinc (Zn+2) ABC transporter, efflux (periplasm), EC 3.6.3.5
   ATP(4-) [cytosol] + H2O [cytosol] + zinc(2+) [cytosol] → ADP(3-) [cytosol] + hydron [cytosol] + phosphate [cytosol] + zinc(2+) [periplasm]
   Genes: DHOJBIPI_00342

28. zinc transport in via permease (no H+)
   zinc(2+) [periplasm] → zinc(2+) [cytosol]
   Genes: DHOJBIPI_00755

29. potassium transport out via proton antiport (periplasm)
   hydron [periplasm] + potassium(1+) [cytosol] → hydron [cytosol] + potassium(1+) [periplasm]
   Genes: DHOJBIPI_00462 or DHOJBIPI_04247 or DHOJBIPI_02903 or DHOJBIPI_03417

30. Potassium ABC transporter (periplasm), EC 3.6.3.10, 3.6.3.12
   ATP(4-) [cytosol] + H2O [cytosol] + potassium(1+) [periplasm] → ADP(3-) [cytosol] + hydron [cytosol] + potassium(1+) [cytosol] + phosphate [cytosol]
   Genes: DHOJBIPI_03625 and DHOJBIPI_03626 and DHOJBIPI_03627

31. mercury (Hg+2) transport out via proton antiport (periplasm)
   hydron [periplasm] + mercury(2+) [cytosol] → hydron [cytosol] + mercury(2+) [periplasm]
   Genes: DHOJBIPI_04854

32. sulfate transport in via proton symport (periplasm to cytoplasm)
   hydron [periplasm] + sulfate [periplasm] → hydron [cytosol] + sulfate [cytosol]
   Genes: DHOJBIPI_01475

33. Cuprous Oxidase (Cu+1), EC 1.16.3
   4 copper(1+) + 4 hydron + dioxygen → 4 copper(2+) + 2 H2O  (periplasm)
   Genes: DHOJBIPI_04176
   Rhea 30083

34. copper transport in via permease (no H+)
   copper(2+) [periplasm] → copper(2+) [cytosol]
   Genes: DHOJBIPI_00755

35. Copper (Cu+2) ABC transporter (periplasm), EC 3.6.3, 3.6.3.4
   ATP(4-) [cytosol] + copper(2+) [cytosol] + H2O [cytosol] → ADP(3-) [cytosol] + copper(2+) [periplasm] + hydron [cytosol] + phosphate [cytosol]
   Genes: DHOJBIPI_00342

36. cobalt (Co+2) transport out via proton antiport (periplasm)
   cobalt(2+) [cytosol] + hydron [periplasm] → cobalt(2+) [periplasm] + hydron [cytosol]
   Genes: DHOJBIPI_03570 or DHOJBIPI_04854

37. cobalt transport in via permease (no H+)
   cobalt(2+) [periplasm] → cobalt(2+) [cytosol]
   Genes: DHOJBIPI_00755 or DHOJBIPI_04957

38. Cobalt (Co+2) ABC transporter (periplasm)
   ATP(4-) [cytosol] + cobalt(2+) [cytosol] + H2O [cytosol] → ADP(3-) [cytosol] + cobalt(2+) [periplasm] + hydron [cytosol] + phosphate [cytosol]
   Genes: DHOJBIPI_00342

39. calcium (Ca+2) transport out via proton antiport (periplasm)
   calcium(2+) [cytosol] + hydron [periplasm] → calcium(2+) [periplasm] + hydron [cytosol]
   Genes: DHOJBIPI_02903

40. nickle (Ni+2) transport out via proton antiport (periplasm)
   hydron [periplasm] + nickel(2+) [cytosol] → hydron [cytosol] + nickel(2+) [periplasm]
   Genes: DHOJBIPI_04854 or DHOJBIPI_03570

41. nickel transport via ABC system (uptake, periplasm), EC 3.6.3.24
   ATP(4-) [cytosol] + H2O [cytosol] + nickel(2+) [periplasm] → ADP(3-) [cytosol] + hydron [cytosol] + nickel(2+) [cytosol] + phosphate [cytosol]
   Genes: (DHOJBIPI_00331 and DHOJBIPI_00335 and DHOJBIPI_00332 and DHOJBIPI_00334 and DHOJBIPI_00333) or DHOJBIPI_04467

42. Nickle (Ni+2) ABC transporter (periplasm), EC 3.6.3.24
   ATP(4-) [cytosol] + H2O [cytosol] + nickel(2+) [cytosol] → ADP(3-) [cytosol] + hydron [cytosol] + nickel(2+) [periplasm] + phosphate [cytosol]
   Genes: DHOJBIPI_00342

43. nickel (+2) transport in via permease (no H+)
   nickel(2+) [periplasm] → nickel(2+) [cytosol]
   Genes: DHOJBIPI_04957

44. manganese (Mn+2) transport out via proton antiport (periplasm)
   hydron [periplasm] + manganese(2+) [cytosol] → hydron [cytosol] + manganese(2+) [periplasm]
   Genes: DHOJBIPI_04854 or DHOJBIPI_03570

45. manganese transport in via permease (no H+)
   manganese(2+) [periplasm] → manganese(2+) [cytosol]
   Genes: DHOJBIPI_00755

46. phosphate reversible transport via symport (periplasm)
   hydron [periplasm] + phosphate [periplasm] → hydron [cytosol] + phosphate [cytosol]
   Genes: DHOJBIPI_00288 or DHOJBIPI_00802

47. nitrate transport in via nitrite antiport (periplasm)
   nitrite [cytosol] + nitrate [periplasm] → nitrite [periplasm] + nitrate [cytosol]
   Genes: DHOJBIPI_02895 or DHOJBIPI_02621

48. Enterochelin Esterase, EC 3.1.1
   enterobactin + 3 H2O → 3 N-(2,3-dihydroxybenzoyl)-L-serinate + 3 hydron  (cytosol)
   Genes: DHOJBIPI_03735
   Rhea 28018

49. Copper (Cu +1) ABC transporter (periplasm), EC 3.6.3.54
   ATP(4-) [cytosol] + copper(1+) [cytosol] + H2O [cytosol] → ADP(3-) [cytosol] + copper(1+) [periplasm] + hydron [cytosol] + phosphate [cytosol]
   Genes: DHOJBIPI_03814

50. Mercury (Hg+2) ABC transporter (periplasm)
   ATP(4-) [cytosol] + H2O [cytosol] + mercury(2+) [cytosol] → ADP(3-) [cytosol] + hydron [cytosol] + mercury(2+) [periplasm] + phosphate [cytosol]
   Genes: DHOJBIPI_00342

51. silver transport out via proton antiport
   silver(1+) [cytosol] + hydron [extracellular space] → silver(1+) [extracellular space] + hydron [cytosol]
   Genes: DHOJBIPI_03751 and DHOJBIPI_03749 and DHOJBIPI_03750 and DHOJBIPI_03748

52. ammonia reversible transport (periplasm)
   ammonium [periplasm] ⇌ ammonium [cytosol]
   Genes: DHOJBIPI_03846

53. phosphate transport via ABC system (uptake, periplasm), EC 3.6.3.27
   ATP(4-) [cytosol] + H2O [cytosol] + phosphate [periplasm] → ADP(3-) [cytosol] + hydron [cytosol] + 2 phosphate [cytosol]
   Genes: DHOJBIPI_05052 and DHOJBIPI_05050 and DHOJBIPI_05049 and DHOJBIPI_05051

54. tungstate transport via ABC system (periplasm), EC 3.6.3.55
   ATP(4-) [cytosol] + H2O [cytosol] + tungstate [periplasm] → ADP(3-) [cytosol] + hydron [cytosol] + phosphate [cytosol] + tungstate [cytosol]
   Genes: DHOJBIPI_03558 and DHOJBIPI_03557 and DHOJBIPI_03559

55. molybdate transport via ABC system (periplasm), EC 3.6.3.29
   ATP(4-) [cytosol] + H2O [cytosol] + molybdate [periplasm] → ADP(3-) [cytosol] + hydron [cytosol] + molybdate [cytosol] + phosphate [cytosol]
   Genes: (DHOJBIPI_03558 and DHOJBIPI_03557 and DHOJBIPI_03559) or (DHOJBIPI_01467 and DHOJBIPI_01466 and DHOJBIPI_01465 and DHOJBIPI_04852) or (DHOJBIPI_01464 and DHOJBIPI_01467 and DHOJBIPI_01466 and DHOJBIPI_01465)

56. Magnesium (Mg+2) ABC transporter (ubtake, periplasm), EC 3.6.3.2
   ATP(4-) [cytosol] + H2O [cytosol] + magnesium(2+) [periplasm] → ADP(3-) [cytosol] + hydron [cytosol] + magnesium(2+) [cytosol] + phosphate [cytosol]
   Genes: DHOJBIPI_04467

57. magnesium (+2) transport in via diffusion
   magnesium(2+) [periplasm] → magnesium(2+) [cytosol]
   Genes: DHOJBIPI_04957

58. selenatenate transport via ABC system (periplasm)
   ATP(4-) [cytosol] + H2O [cytosol] + selenate [periplasm] → ADP(3-) [cytosol] + hydron [cytosol] + phosphate [cytosol] + selenate [cytosol]
   Genes: (DHOJBIPI_01466 and DHOJBIPI_01467 and DHOJBIPI_01464 and DHOJBIPI_01465) or (DHOJBIPI_01466 and DHOJBIPI_01467 and DHOJBIPI_04852 and DHOJBIPI_01465)

59. selenate reductase
   menaquinol-8 + selenate → H2O + menaquinone-8 + selenite(2-)  (cytosol)
   Genes: DHOJBIPI_02449 and DHOJBIPI_02448 and DHOJBIPI_02525 and DHOJBIPI_02526
   Rhea 34939

60. chloride ion transport in via diffusion (periplasm)
   chloride [periplasm] → chloride [cytosol]
   Genes: DHOJBIPI_02446

61. phosphate export via facillated diffusion (periplasm)
   phosphate [cytosol] → phosphate [periplasm]
   Genes: DHOJBIPI_04743

62. aminoalkylphosphonate N-acetyltransferase
   acetyl-CoA(4-) + (aminomethyl)phosphonate(1-) → (acetamidomethyl)phosphonate(1-) + coenzyme A(4-)  (cytosol)
   Genes: DHOJBIPI_04667
   Rhea 51428

63. selenite ABC transporter (periplasm)
   ATP(4-) [cytosol] + H2O [cytosol] + selenite(2-) [periplasm] → ADP(3-) [cytosol] + hydron [cytosol] + phosphate [cytosol] + selenite(2-) [cytosol]
   Genes: (DHOJBIPI_01466 and DHOJBIPI_01467 and DHOJBIPI_01464 and DHOJBIPI_01465) or (DHOJBIPI_01466 and DHOJBIPI_01467 and DHOJBIPI_04852 and DHOJBIPI_01465)

64. o2 transport via diffusion (periplasm)
   dioxygen [periplasm] ⇌ dioxygen [cytosol]
   Genes: none (spontaneous)

65. Hydrogen sulfide oxidation
   hydrogen sulfide + 2 dioxygen → 2 hydron + sulfate  (cytosol)

66. NO transport (diffusion)
   nitric oxide [periplasm] ⇌ nitric oxide [cytosol]
   Genes: none (spontaneous)

67. nitrious oxide transport (diffusion)
   dinitrogen oxide [periplasm] ⇌ dinitrogen oxide [cytosol]
   Genes: none (spontaneous)

68. SO2 transport via diffusion (periplasm)
   sulfur dioxide [periplasm] ⇌ sulfur dioxide [cytosol]
   Genes: none (spontaneous)

Genes: DHOJBIPI_01466, DHOJBIPI_01465, DHOJBIPI_01467, DHOJBIPI_01464, DHOJBIPI_03558, DHOJBIPI_03557, DHOJBIPI_03559, DHOJBIPI_04852, DHOJBIPI_04924, DHOJBIPI_02765, DHOJBIPI_00510, DHOJBIPI_02868, DHOJBIPI_05026, DHOJBIPI_00402, DHOJBIPI_03735, DHOJBIPI_00759, DHOJBIPI_03814, DHOJBIPI_00342, DHOJBIPI_04176, DHOJBIPI_00476, DHOJBIPI_03751, DHOJBIPI_03749, DHOJBIPI_03750, DHOJBIPI_03748, DHOJBIPI_04854, DHOJBIPI_03570, DHOJBIPI_02122, DHOJBIPI_02123, DHOJBIPI_02124, DHOJBIPI_01496, DHOJBIPI_03625, DHOJBIPI_03626, DHOJBIPI_03627, DHOJBIPI_02937, DHOJBIPI_04277, DHOJBIPI_03846, DHOJBIPI_02895, DHOJBIPI_00445, DHOJBIPI_02621, DHOJBIPI_05052, DHOJBIPI_05050, DHOJBIPI_05049, DHOJBIPI_05051, DHOJBIPI_00331, DHOJBIPI_00335, DHOJBIPI_00332, DHOJBIPI_00334, DHOJBIPI_00333, DHOJBIPI_04467, DHOJBIPI_01398, DHOJBIPI_00462, DHOJBIPI_04247, DHOJBIPI_02903, DHOJBIPI_03417, DHOJBIPI_01475, DHOJBIPI_00755, DHOJBIPI_04957, DHOJBIPI_00598, DHOJBIPI_04144, DHOJBIPI_02449, DHOJBIPI_02448, DHOJBIPI_02525, DHOJBIPI_02526, DHOJBIPI_00288, DHOJBIPI_00802, DHOJBIPI_02446, DHOJBIPI_04743, DHOJBIPI_04667